Path2Models BMID000000142820: Valine, leucine and isoleucine degradation
Organism: Thalassolituus oleivorans MIL-1
16 reactions and 13 genes.
The model assigns no subsystems; reactions are grouped by the KEGG pathway of their KEGG reaction, so a group may be only a fragment of its pathway. Arrows are two-way because the pipeline did not curate directions.

- CoA + acetoacetyl-CoA(4-) <-> 2 acetyl-CoA(4-) in the intracellular. Acetyl-CoA:acetyl-CoA C-acetyltransferase (EC 2.3.1.16, 2.3.1.9), encoded by TOL_RS03070 [TOL_0633] or TOL_RS03475 [TOL_0716] or TOL_RS05995 [TOL_1241] or TOL_RS17120 [TOL_3544].
- H2O + 3-methylbut-2-enoyl-CoA <-> 3-hydroxyisovaleryl-CoA in the intracellular. 3-Hydroxyisopentyl-CoA hydro-lyase (EC 4.2.1.17), encoded by TOL_RS19390 [TOL_0717] or fadB [TOL_1157].
- H2O + 2-methylbut-2-enoyl-CoA <-> (2S,3S)-3-hydroxy-2-methylbutanoyl-CoA(4-) in the intracellular. (2S,3S)-3-Hydroxy-2-methylbutanoyl-CoA hydro-liase (EC 4.2.1.17), encoded by TOL_RS19390 [TOL_0717] or fadB [TOL_1157].
- H(+) + NADH(2-) + 2-methylacetoacetyl-CoA(4-) <-> (2S,3S)-3-hydroxy-2-methylbutanoyl-CoA(4-) + NAD(+) in the intracellular. (2S,3S)-3-hydroxy-2-methylbutanoyl-CoA:NAD+ oxidoreductase (EC 1.1.1.178, 1.1.1.35), encoded by TOL_RS19390 [TOL_0717] or fadB [TOL_1157].
- H(+) + NADH(2-) + Enzyme N6-(lipoyl)lysine <-> dihydrolipoylprotein + NAD(+) in the intracellular. enzyme N6-(dihydrolipoyl)lysine:NAD+ oxidoreductase (EC 1.8.1.4), encoded by lpdA [TOL_1496] or TOL_RS07205 [TOL_1494] or odhB [TOL_1495] or aceE [TOL_0706] or TOL_RS03435 [TOL_0707].
- dihydrolipoylprotein + 2-methylbutanoyl-CoA <-> CoA + [Dihydrolipoyllysine-residue (2-methylpropanoyl)transferase] S-(2-methylbutanoyl)dihydrolipoyllysine in the intracellular. (S)-2-methylbutanoyl-CoA:enzyme N6-(dihydrolipoyl)lysine S-(2-methylbutanoyl)transferase (EC 2.3.1.168), encoded by lpdA [TOL_1496].
- H(+) + [Dihydrolipoyllysine-residue (2-methylpropanoyl)transferase] S-(2-methylbutanoyl)dihydrolipoyllysine + Thiamine diphosphate <-> 2-Methyl-1-hydroxybutyl-TPP + Enzyme N6-(lipoyl)lysine in the intracellular. R07604 (EC 1.2.4.4), encoded by lpdA [TOL_1496].
- 2 H(+) + (S)-3-methyl-2-oxovalerate + Thiamine diphosphate <-> CO(2) + 2-Methyl-1-hydroxybutyl-TPP in the intracellular. R07603 (EC 1.2.4.4), encoded by lpdA [TOL_1496].
- 3-hydroxy-2-isobutyrate + NAD(+) <-> H(+) + NADH(2-) + (S)-methylmalonate semialdehyde in the intracellular. 3-Hydroxy-2-methylpropanoate:NAD+ oxidoreductase (EC 1.1.1.31, 1.1.1.35), encoded by TOL_RS19390 [TOL_0717] or fadB [TOL_1157].
- H(+) + NADH(2-) + NH4(+) + 4-methyl-2-oxopentanoate <-> L-leucine zwitterion + H2O + NAD(+) in the intracellular. L-leucine:NAD+ oxidoreductase (deaminating) (EC 1.4.1.9), encoded by TOL_RS01440 [TOL_0297].
- 4-methyl-2-oxopentanoate + L-glutamate <-> L-leucine zwitterion + 2-oxoglutarate in the intracellular. L-Leucine:2-oxoglutarate aminotransferase (EC 2.6.1.42, 2.6.1.6, 2.6.1.67), encoded by TOL_RS01440 [TOL_0297].
- 3-methyl-2-oxobutanoate + L-glutamate <-> L-valine zwitterion + 2-oxoglutarate in the intracellular. L-Valine:2-oxoglutarate aminotransferase (EC 2.6.1.42, 2.6.1.6), encoded by TOL_RS01440 [TOL_0297] or TOL_RS09410 [TOL_1951].
- 2-oxoglutarate + L-isoleucine zwitterion <-> (S)-3-methyl-2-oxovalerate + L-glutamate in the intracellular. L-Isoleucine:2-oxoglutarate aminotransferase (EC 2.6.1.42, 2.6.1.67), encoded by TOL_RS01440 [TOL_0297].
- H2O + L-isoleucine zwitterion + dioxygen <-> NH4(+) + hydrogen peroxide + (S)-3-methyl-2-oxovalerate in the intracellular. L-Isoleucine:oxygen oxidoreductase (deaminating) (EC 1.4.3.2), encoded by TOL_RS01440 [TOL_0297].
- H(+) + NADH(2-) + NH4(+) + 3-methyl-2-oxobutanoate <-> L-valine zwitterion + H2O + NAD(+) in the intracellular. L-Valine:NAD+ oxidoreductase(deaminating) (EC 1.4.1.23, 1.4.1.9), encoded by TOL_RS01440 [TOL_0297] or TOL_RS09410 [TOL_1951].
- H2O + methacrylyl-CoA <-> (S)-3-hydroxyisobutyryl-CoA in the intracellular. (S)-3-Hydroxyisobutyryl-CoA hydro-lyase (EC 4.2.1.17), encoded by TOL_RS19390 [TOL_0717] or fadB [TOL_1157].

Genes: lpdA, TOL_RS07205, odhB, aceE, TOL_RS03435, TOL_RS03070, TOL_RS03475, TOL_RS05995, TOL_RS17120, TOL_RS19390, fadB, TOL_RS01440, TOL_RS09410